cerevisiaeMod1accoa (notblank/Sacaromises-B-and-C): Tryptophan metabolism
Organism: Saccharomyces cerevisiae S288C
10 reactions and 9 genes.
The model file names no subsystems; reactions are grouped by the subsystem or pathway that their identifiers have in BiGG, VMH, KEGG or MetaCyc, so a group may be only a fragment of its pathway.

1. Acetyl CoA C acetyltransferase  mitochondrial (ACACT1m), EC 2.3.1.9
   2 Acetyl-CoA -> Acetoacetyl-CoA + Coenzyme A  (mitochondria)
   Genes: ERG10 [YPL028W]

2. Aldehyde dehydrogenase  indole 3 acetaldehyde  NAD   mitochondrial (ALDD20xm), EC 1.2.1.3
   H2O + Indole 3 acetaldehyde + Nicotinamide adenine dinucleotide -> 2 H+ + Indole 3 acetate + Nicotinamide adenine dinucleotide - reduced  (mitochondria)
   Genes: ALD4 [YOR374W]

3. L Tryptophanoxygen 2 3 oxidoreductase  decyclizing (TRPO2), EC 1.13.11.11, 1.13.11.52
   O2 + L-Tryptophan -> L Formylkynurenine  (cytosol)
   Genes: BNA2 [YJR078W]

4. N Formyl L kynurenine amidohydrolase (FKYNH), EC 3.5.1.9
   L Formylkynurenine + H2O -> L Kynurenine + Formate + H+  (cytosol)
   Genes: BNA3 [YJL060W]

5. Kynureninase (KYN), EC 3.7.1.3
   L Kynurenine + H2O -> L-Alanine + Anthranilate + H+  (cytosol)
   Genes: BNA5 [YLR231C]

6. Kynurenine 3 monooxygenase (KYN3OX), EC 1.14.13.9
   L Kynurenine + H+ + Nicotinamide adenine dinucleotide phosphate - reduced + O2 -> H2O + 3 Hydroxy L kynurenine + Nicotinamide adenine dinucleotide phosphate  (cytosol)
   Genes: BNA4 [YBL098W]

7. 3 Hydroxy L kynurenine hydrolase (HKYNH), EC 3.7.1.3
   H2O + 3 Hydroxy L kynurenine -> 3 Hydroxyanthranilate + L-Alanine  (cytosol)
   Genes: BNA5 [YLR231C]

8. 3 hydroxyanthranilate 3 4 dioxygenase (3HAO), EC 1.13.11.6
   3 Hydroxyanthranilate + O2 -> 2 Amino 3 carboxymuconate semialdehyde + H+  (cytosol)
   Genes: BNA1 [YJR025C]

9. Quinolinate Synthase  Eukaryotic (QUILSYN)
   2 Amino 3 carboxymuconate semialdehyde -> H2O + H+ + Quinolinate  (cytosol)

10. Tryptophan transaminase (TRPTA), EC 2.6.1.27
   2-Oxoglutarate + L-Tryptophan <-> L-Glutamate + Indolepyruvate  (cytosol)
   Genes: ARO8 [YGL202W] or ARO9 [YHR137W]

Genes: BNA1, ERG10, ALD4, BNA3, BNA5, BNA4, BNA2, ARO8, ARO9